Pentose and glucuronate interconversions in Lactococcus lactis subsp. lactis Il1403
Subsystem of Lactococcus_lactis_subsp._lactis_Il1403_SEED_model (yw595/SEED), a genome-scale metabolic model of Lactococcus lactis subsp. lactis Il1403. It holds 8 reactions and 6 genes.
The model file names no subsystems; reactions are grouped by the subsystem or pathway that their identifiers have in BiGG, VMH, KEGG or MetaCyc, so a group may be only a fragment of its pathway.

reaction | equation | compartment | EC | gene rule | PMID
UTP:alpha-D-glucose-1-phosphate uridylyltransferase | UTP + Glucose-1-phosphate <=> PPi + UDP-glucose | cytosol | 2.7.7.9 | peg.1374 | -
D-Glucuronate ketol-isomerase | Glucuronate <=> D-Fructuronate | cytosol | 5.3.1.12 | peg.1670 | -
D-Mannonate:NAD+ 5-oxidoreductase | NAD + D-Mannonate <=> NADH + H+ + D-Fructuronate | cytosol | 1.1.1.57 | peg.1674 | -
D-Galacturonate ketol-isomerase | D-Galacturonate <=> D-Tagaturonate | cytosol | 5.3.1.12 | peg.1670 | -
D-Altronate:NAD+ 3-oxidoreductase | NAD + D-Altronate <=> NADH + H+ + D-Tagaturonate | cytosol | 1.1.1.58 | peg.1674 | -
D-mannonate hydro-lyase | D-Mannonate => H2O + 2-keto-3-deoxygluconate | cytosol | 4.2.1.8 | peg.1673 | -
D-Xylose ketol-isomerase | Xylose <=> D-Lyxulose | cytosol | 5.3.1.5 | peg.1550 | -
ATP:D-xylulose 5-phosphotransferase | ATP + D-Lyxulose <=> ADP + D-Xylulose5-phosphate | cytosol | 2.7.1.17 | peg.1549 | -